Organism: Rattus norvegicus
Category: Metabolite Pathway / Metabolic
Propagated by homology from SM

Description:
Phosphatidylethanolamines (PE) are a class of phospholipids that incorporate a phosphoric acid headgroup into a diacylglycerol backbone. They are the second most abundant phospholipid in eukaryotic cell membranes, and contrary to phosphatidylcholine, it is concentrated with phosphatidylserine in the cell membrane's inner leaflet. In the visualization, all enzymes that are dark green in colour are membrane-localized. The first pathway synthesizes phosphatidylethanolamine from ethanolamine via the Kennedy pathway. First, the cytosol-localized enzyme choline/ethanolamine kinase catalyzes the conversion of choline into phosphocholine. Second, choline-phosphate cytidylyltransferase, localized to the endoplasmic reticulum membrane, catalyzes the conversion of phosphocholine to CDP-choline. Last, choline/ethanolaminephosphotransferase catalyzes phosphatidylcholine biosynthesis from CDP-choline. It requires either magnesium or manganese ions as cofactors. Phosphatidylethanolamine is also synthesized from phosphatidylserine at the mitochondrial inner membrane by phosphatidylserine decarboxylase. Phosphatidylserine, itself, is synthesized using a base-exchange reaction with phosphatidylcholine. This reaction is catalyzed by phosphatidylserine synthase which is located in the endoplasmic reticulum membrane.

Steps:
1. PC(16:1(9Z)/18:2(9Z,12Z)) + L-Serine => PS(16:1(9Z)/18:2(9Z,12Z)) + Choline; enzyme: Phosphatidylserine synthase 1 (Ptdss1); EC 2.7.8.-
2. Transport: PS(16:1(9Z)/18:2(9Z,12Z)) [Endoplasmic Reticulum Membrane] => PS(16:1(9Z)/18:2(9Z,12Z)) [Mitochondrial Inner Membrane]
3. PS(16:1(9Z)/18:2(9Z,12Z)) => Carbon dioxide + PE(16:1(9Z)/18:2(9Z,12Z)); enzyme: Phosphatidylserine decarboxylase proenzyme, mitochondrial (Pisd)
4. Transport: PE(16:1(9Z)/18:2(9Z,12Z)) [Endoplasmic Reticulum Membrane] => PE(16:1(9Z)/18:2(9Z,12Z)) [Mitochondrial Inner Membrane]
5. Ethanolamine + Adenosine triphosphate => Adenosine diphosphate + Hydrogen Ion + O-Phosphoethanolamine; enzyme: Choline/ethanolamine kinase (Chka); EC 2.7.1.82
6. Cytidine triphosphate + O-Phosphoethanolamine => CDP-Ethanolamine + Pyrophosphate; enzyme: Ethanolamine-phosphate cytidylyltransferase (Pcyt2); EC 2.7.7.14
7. CDP-Ethanolamine + DG(16:1(9Z)/18:2(9Z,12Z)/0:0) => Cytidine monophosphate + PE(16:1(9Z)/18:2(9Z,12Z)); enzyme: Cholinephosphotransferase 1 (Chpt1)

Linked pathways:
Phosphatidylcholine Biosynthesis via PC(16:1(9Z)/18:2(9Z,12Z))

Proteins:
Phosphatidylserine decarboxylase proenzyme, mitochondrial (Pisd, D3ZAW2); Phosphatidylserine synthase 1 (Ptdss1, Q5PQL5); Ethanolamine-phosphate cytidylyltransferase (Pcyt2, O88637); Choline kinase alpha (Chka, Q01134); Cholinephosphotransferase 1 (Chpt1, Q66H21)

Metabolites:
Adenosine diphosphate; Adenosine triphosphate; CDP-Ethanolamine; Carbon dioxide; Choline; Cytidine monophosphate; Cytidine triphosphate; DG(16:1(9Z)/18:2(9Z,12Z)/0:0); Ethanolamine; Hydrogen Ion; L-Serine; O-Phosphoethanolamine; PC(16:1(9Z)/18:2(9Z,12Z)); PE(16:1(9Z)/18:2(9Z,12Z)); PS(16:1(9Z)/18:2(9Z,12Z)); Pyrophosphate

References:
PMID 15057822, PMID 15632090, PMID 22673903, PMID 15489334, PMID 6862014, PMID 2618245

Pathway: Phosphatidylethanolamine Biosynthesis PE(16:1(9Z)/18:2(9Z,12Z)) (SMP0087594, PW088613)